136 (SBRG/bigg_models): Alternate Carbon Metabolism
Organism: an organism or community that the file does not name
182 reactions and 160 genes.

reaction | equation | compartment | EC | gene rule | PMID
3-hydroxycinnamate hydroxylase | H+ + NADH + O2 + 3-hydroxycinnamic acid -> 2,3-dihydroxicinnamic acid + H2O + NAD+ | cytosol | 1.14.13.127 | ECIAI39_0331 | -
2,3-dihydroxycinnamate 1,2-dioxygenase | 2,3-dihydroxicinnamic acid + O2 -> H+ + 2-hydroxy-6-ketononatrienedioate | cytosol | 1.13.11.16 | ECIAI39_0330 | -
2-hydroxy-6-ketononotrienedioate hydrolase | 2-hydroxy-6-ketononatrienedioate + H2O -> Fumarate + 2-Oxopent-4-enoate + H+ | cytosol | 3.7.1.14 | ECIAI39_0329 | -
2-oxopent-4-enoate hydratase | 2-Oxopent-4-enoate + H2O -> 4-Hydroxy-2-oxopentanoate | cytosol | 4.2.1.80 | ECIAI39_0328 | -
4-hydroxy-2-oxopentanoate aldolase | 4-Hydroxy-2-oxopentanoate -> Pyruvate + Acetaldehyde | cytosol | 4.1.2, 4.1.2.n4, 4.1.3.39 | ECIAI39_0326 | -
Aldehyde dehydrogenase (acetaldehyde, NAD) | H2O + NAD+ + Acetaldehyde -> NADH + Acetate + 2 H+ | cytosol | 1.2.1.3, 1.2.1.5 | ECIAI39_1651 | -
Aldehyde dehydrogenase (acetaldehyde, NADP) | NADP+ + H2O + Acetaldehyde -> NADPH + 2 H+ + Acetate | cytosol | 1.2.1.-, 1.2.1.4, 1.2.1.5 | ECIAI39_4105 | -
2-dehydro-3-deoxy-6-phosphogalactonate aldolase | 2-Dehydro-3-deoxy-D-galactonate 6-phosphate <-> Pyruvate + Glyceraldehyde 3-phosphate | cytosol | 4.1.2.21, 4.1.2.55 | ECIAI39_4295 | -
Tagatose-bisphosphate aldolase | D-Tagatose 1,6-biphosphate <-> Dihydroxyacetone phosphate + Glyceraldehyde 3-phosphate | cytosol | 4.1.2.40 | (ECIAI39_3631 and ECIAI39_3638) or (ECIAI39_0922 and ECIAI39_0921) | -
L-fuculose 1-phosphate aldolase | L-Fuculose 1-phosphate <-> Dihydroxyacetone phosphate + L-Lactaldehyde | cytosol | 4.1.2.17 | ECIAI39_3222 | -
Glycerol-3-phosphate dehydrogenase (NADP) | NADP+ + Glycerol 3-phosphate <-> NADPH + Dihydroxyacetone phosphate + H+ | cytosol | 1.1.1.94 | ECIAI39_4129 | -
Rhamnulose-1-phosphate aldolase | L-Rhamnulose 1-phosphate <-> Dihydroxyacetone phosphate + L-Lactaldehyde | cytosol | 4.1.2.19 | ECIAI39_3095 | -
Lacaldehyde reductase (S-propane-1,2-diol forming) | L-Lactaldehyde + NADH + H+ <-> (S)-Propane-1,2-diol + NAD+ | cytosol | 1.1.1.77 | ECIAI39_3221 | -
Methylisocitrate lyase | methylisocitrate <-> Pyruvate + Succinate | cytosol | 4.1.3.30 | ECIAI39_0348 | -
Propanoyl-CoA: succinate CoA-transferase | Propanoyl-CoA + Succinate -> Succinyl-CoA + Propionate (n-C3:0) | cytosol | 2.8.3.1 | ECIAI39_3334 | -
Acetate-CoA ligase (ADP-forming) | ATP + CoA + Propionate (n-C3:0) -> ADP + Phosphate + Propanoyl-CoA | cytosol | 6.2.1.13 | ECIAI39_4491 | -
2-methylcitrate synthase | H2O + Propanoyl-CoA + Oxaloacetate -> CoA + H+ + 2-Methylcitrate | cytosol | 2.3.3.5 | ECIAI39_0347 | -
2-methylcitrate dehydratase | 2-Methylcitrate -> cis-2-Methylaconitate + H2O | cytosol | 4.2.1.79 | ECIAI39_0346 | -
2-methylisocitrate dehydratase | H2O + cis-2-Methylaconitate <-> methylisocitrate | cytosol | 4.2.1.99 | ECIAI39_0118 | -
Phosphate acetyltransferase | Phosphate + Propanoyl-CoA -> CoA + Propanoyl phosphate | cytosol | 2.3.1.222, 2.3.1.8 | ECIAI39_2444 | -
Propionate kinase | Propanoyl phosphate + ADP <-> Propionate (n-C3:0) + ATP | cytosol | 2.7.2.15 | ECIAI39_3616 | -
Methylmalonyl-CoA mutase | Succinyl-CoA -> (S)-Methylmalonyl-CoA | cytosol | - | ECIAI39_3331 | -
Methylmalonyl-CoA decarboxylase | H+ + (S)-Methylmalonyl-CoA -> Propanoyl-CoA + CO2 | cytosol | 4.1.1.41, 4.1.1.9 | ECIAI39_3333 | -
Methylmalonyl-CoA mutase | Succinyl-CoA -> R Methylmalonyl CoA | cytosol | 5.4.99.2 | ECIAI39_3331 | -
3-(3-hydroxy-phenyl)propionate hydroxylase | NADH + H+ + O2 + 3-(3-hydroxy-phenyl)propionate -> H2O + NAD+ + 3-(2,3-Dihydroxyphenyl)propanoate | cytosol | 1.14.13.127 | ECIAI39_0331 | -
2,3-dihydroxypheylpropionate 1,2-dioxygenase | O2 + 3-(2,3-Dihydroxyphenyl)propanoate -> H+ + 2-Hydroxy-6-oxonona-2,4-diene-1,9-dioate | cytosol | 1.13.11.16 | ECIAI39_0330 | -
2-hydroxy-6-ketonona-2,4-dienedioic acid hydrolase | H2O + 2-Hydroxy-6-oxonona-2,4-diene-1,9-dioate -> Succinate + H+ + 2-Oxopent-4-enoate | cytosol | 3.7.1.14 | ECIAI39_0329 | -
Arabinose-5-phosphate isomerase | D-Ribulose 5-phosphate <-> D-Arabinose 5-phosphate | cytosol | 5.3.1.13 | ECIAI39_3692 or ECIAI39_2894 | -
Alpha-amylase | 1,4-alpha-D-glucan -> Maltohexaose | cytosol | - | ECIAI39_1128 | -
Amylomaltase (maltohexaose) | Maltohexaose + Maltose -> Maltoheptaose + D-Glucose | cytosol | 2.4.1.25 | ECIAI39_3897 | -
D-glucose O-acetyltransferase | D-Glucose + Acetyl-CoA <-> CoA + 6-Acetyl-D-glucose | cytosol | 2.3.1.79 | ECIAI39_0215 | -
Xylose isomerase | D-Glucose <-> D-Fructose | cytosol | 5.3.1.5 | ECIAI39_4077 | -
Hexokinase (D-fructose:ATP) | ATP + D-Fructose -> ADP + D-Fructose 6-phosphate + H+ | cytosol | 2.7.1.1, 2.7.1.4 | ECIAI39_0287 | -
Allulose 6-phosphate epimerase | Allulose 6-phosphate <-> D-Fructose 6-phosphate | cytosol | 5.1.3, 5.1.3.- | ECIAI39_4509 | -
D-fructose 6-phosphate phosphatase | H2O + D-Fructose 6-phosphate -> Phosphate + D-Fructose | cytosol | - | ECIAI39_0799 | -
Mannitol-1-phosphate 5-dehydrogenase | NAD+ + D-Mannitol 1-phosphate <-> D-Fructose 6-phosphate + NADH + H+ | cytosol | 1.1.1.17 | ECIAI39_4115 | -
Mannose-6-phosphate isomerase | D-Mannose 6-phosphate <-> D-Fructose 6-phosphate | cytosol | 5.3.1.8 | ECIAI39_1445 | -
Sorbitol-6-phosphate dehydrogenase | NAD+ + D-Sorbitol 6-phosphate <-> NADH + H+ + D-Fructose 6-phosphate | cytosol | 1.1.1.140 | ECIAI39_2891 | -
Maltodextrin glucosidase (maltoheptaose) | Maltoheptaose + H2O -> D-Glucose + Maltohexaose | cytosol | 3.2.1.20 | ECIAI39_0279 | -
Maltodextrin glucosidase (maltohexaose) | Maltohexaose + H2O -> D-Glucose + Maltopentaose | cytosol | 3.2.1.20 | ECIAI39_0279 | -
Amylomaltase (maltopentaose) | Maltose + Maltopentaose -> D-Glucose + Maltohexaose | cytosol | 2.4.1.25 | ECIAI39_3897 | -
Maltodextrin phosphorylase (maltohexaose) | Maltohexaose + Phosphate <-> Maltopentaose + D-Glucose 1-phosphate | cytosol | 2.4.1.1 | ECIAI39_3898 | -
Maltodextrin phosphorylase (maltopentaose) | Maltopentaose + Phosphate <-> Maltotetraose + D-Glucose 1-phosphate | cytosol | 2.4.1.1 | ECIAI39_3898 | -
Maltodextrin phosphorylase (maltoheptaose) | Maltoheptaose + Phosphate <-> Maltohexaose + D-Glucose 1-phosphate | cytosol | 2.4.1.1 | ECIAI39_3898 | -
Phosphoglucomutase | D-Glucose 1-phosphate <-> D-Glucose 6-phosphate | cytosol | 5.4.2.2, 5.4.2.5, 5.4.2.8 | ECIAI39_2880 or ECIAI39_0646 | -
Alpha,alpha-trehalose-phosphate synthase (UDP-forming) | UDPglucose + D-Glucose 6-phosphate -> alpha,alpha'-Trehalose 6-phosphate + UDP + H+ | cytosol | 2.4.1.15 | ECIAI39_1156 | -
Trehalose-6-phosphate hydrolase | alpha,alpha'-Trehalose 6-phosphate + H2O -> D-Glucose + D-Glucose 6-phosphate | cytosol | 3.2.1.122, 3.2.1.93 | ECIAI39_4714 | -
Trehalose-phosphatase | alpha,alpha'-Trehalose 6-phosphate + H2O -> Phosphate + Trehalose | cytosol | 3.1.3.12 | ECIAI39_1155 | -
Alpha,alpha-trehalase | H2O + Trehalose -> 2 D-Glucose | cytosol | 3.2.1.28 | ECIAI39_4022 | -
UDPglucose--hexose-1-phosphate uridylyltransferase | UDPglucose + alpha-D-Galactose 1-phosphate <-> UDPgalactose + D-Glucose 1-phosphate | cytosol | 2.7.7.12 | ECIAI39_0726 | -
UDPglucose 4-epimerase | UDPglucose <-> UDPgalactose | cytosol | 5.1.3.2 | ECIAI39_0727 | -
Amylomaltase (maltotetraose) | Maltose + Maltotetraose -> D-Glucose + Maltopentaose | cytosol | 2.4.1.25 | ECIAI39_3897 | -
Maltodextrin glucosidase (maltopentaose) | H2O + Maltopentaose -> D-Glucose + Maltotetraose | cytosol | 3.2.1.20, 3.2.1.74 | ECIAI39_0279 | -
Maltodextrin glucosidase (maltotetraose) | Maltotetraose + H2O -> D-Glucose + Maltotriose | cytosol | - | ECIAI39_0279 | -
Amylomaltase (maltotriose) | Maltose + Maltotriose -> Maltotetraose + D-Glucose | cytosol | 2.4.1.25 | ECIAI39_3897 | -
Maltodextrin glucosidase (maltotriose) | Maltotriose + H2O -> Maltose + D-Glucose | cytosol | 3.2.1.20 | ECIAI39_0279 | -
Maltose O-acetyltransferase | Maltose + Acetyl-CoA <-> Acetyl-maltose + CoA | cytosol | 2.3.1.79 | ECIAI39_0215 | -
Alpha-amylase (periplasm) | 1,4-alpha-D-glucan -> Maltohexaose | periplasm | - | ECIAI39_4083 | -
Arbutin 6-phosphate glucohydrolase | H2O + Arbutin 6-phosphate -> D-Glucose 6-phosphate + Hydroquinone | cytosol | 3.2.1.86 | ECIAI39_3317 | -
Acetyl-CoA:acetoacetyl-CoA transferase | Acetyl-CoA + Acetoacetate -> Acetate + Acetoacetyl-CoA | cytosol | 2.8.3.8, 2.8.3.9 | ECIAI39_2359 and ECIAI39_2360 | -
N-acetyl-D-galactosamine 1-phosphatase (periplasm) | N-Acetyl-D-galactosamine 1-phosphate + H2O -> N-Acetyl-D-galactosamine + Phosphate | periplasm | 3.1.3.10 | - | -
N-acetyl-D-glucosamine 1-phosphatase (periplasm) | H2O + N-Acetyl-D-glucosamine 1-phosphate -> Phosphate + N-Acetyl-D-glucosamine | periplasm | 3.1.3.10 | - | -
N-acetylmuramate 6-phosphate hydrolase | H2O + N-acetylmuramate 6-phosphate -> N-Acetyl-D-glucosamine 6-phosphate + D-Lactate | cytosol | 4.2.1.126 | ECIAI39_2573 | -
N-acetylglucosamine-6-phosphate deacetylase | N-Acetyl-D-glucosamine 6-phosphate + H2O -> Acetate + D-Glucosamine 6-phosphate | cytosol | 3.5.1.25 | ECIAI39_0634 | -
Glucosamine-6-phosphate deaminase | D-Glucosamine 6-phosphate + H2O -> D-Fructose 6-phosphate + Ammonium | cytosol | 3.5.99.6 | ECIAI39_0635 | -
N-acetylmannosamine 6-phosphate epimerase | N-Acetyl-D-mannosamine 6-phosphate <-> N-Acetyl-D-glucosamine 6-phosphate | cytosol | 5.1.3.9 | ECIAI39_3712 | -
N-Acetylneuraminate lyase | N-Acetylneuraminate -> Pyruvate + N-Acetyl-D-mannosamine | cytosol | 4.1.3.3 | ECIAI39_3714 | -
N-acetyl-D-mannosamine kinase | ATP + N-Acetyl-D-mannosamine -> ADP + N-Acetyl-D-mannosamine 6-phosphate + H+ | cytosol | 2.7.1.60 | ECIAI39_3711 | -
Adenosine hydrolase | Adenosine + H2O -> Adenine + D-Ribose | cytosol | 3.2.2.1, 3.2.2.7, 3.2.2.8 | ECIAI39_0031 | -
Ribokinase | ATP + D-Ribose -> ADP + alpha-D-Ribose 5-phosphate + H+ | cytosol | 2.7.1.15 | ECIAI39_4357 | -
Phosphopentomutase | alpha-D-Ribose 1-phosphate <-> alpha-D-Ribose 5-phosphate | cytosol | 5.4.2, 5.4.2.2, 5.4.2.7 | ECIAI39_3858 or ECIAI39_4915 | -
Ribose 5-phosphate phosphatase | alpha-D-Ribose 5-phosphate + H2O -> D-Ribose + Phosphate | cytosol | - | ECIAI39_0799 | -
Alcohol dehydrogenase (glycerol) | D-Glyceraldehyde + NADH + H+ <-> Glycerol + NAD+ | cytosol | 1.1.1.21, 1.1.1.72 | ECIAI39_0322 | -
Glycerol dehydrogenase | NAD+ + Glycerol -> H+ + NADH + Dihydroxyacetone | cytosol | 1.1.1.6 | ECIAI39_3043 | -
Dihydroxyacetone phosphotransferase | Dihydroxyacetone + Phosphoenolpyruvate -> Dihydroxyacetone phosphate + Pyruvate | cytosol | 2.7.1.121 | ECIAI39_1536 and ECIAI39_1535 and ECIAI39_1534 and ECIAI39_2561 and ECIAI39_2562 | -
Glycerol kinase | ATP + Glycerol -> ADP + Glycerol 3-phosphate + H+ | cytosol | 2.7.1.30 | ECIAI39_3070 | -
Glycerol-3-phosphatase | Glycerol 3-phosphate + H2O -> Phosphate + Glycerol | cytosol | 3.1.3.2, 3.1.3.21 | ECIAI39_0799 | -
Aldehyde dehydrogenase (propanal, NADP) | H2O + NADP+ + Propanal -> 2 H+ + NADPH + Propionate (n-C3:0) | cytosol | - | ECIAI39_4105 | -
Aldehyde dehydrogenase (butanal, NAD) | H2O + Butanal + NAD+ -> Butyrate (n-C4:0) + NADH + 2 H+ | cytosol | - | - | -
Acetyl-CoA:butyrate-CoA transferase | Butyrate (n-C4:0) + Acetyl-CoA -> Butanoyl-CoA + Acetate | cytosol | 2.8.3.8 | ECIAI39_2359 and ECIAI39_2360 | -
Allose kinase | ATP + D-Allose -> ADP + H+ + D-Allose 6-phosphate | cytosol | 2.7.1.55 | ECIAI39_4508 | -
Allose 6-phosphate isomerase | D-Allose 6-phosphate <-> Allulose 6-phosphate | cytosol | 5.3.1.6 | ECIAI39_4514 | -
Allantoate amidohydrolase | 2 H+ + Allantoate + 2 H2O -> (-)-Ureidoglycolate + 2 Ammonium + CO2 | cytosol | 3.5.3.9 | ECIAI39_0479 | -
Ureidoglycolate dehydrogenase | (-)-Ureidoglycolate + NAD+ -> Oxalureate + H+ + NADH | cytosol | 1.1.1.154, 1.1.1.350 | ECIAI39_0480 | -
Altronate hydrolase | D-Altronate -> H2O + 2-Dehydro-3-deoxy-D-gluconate | cytosol | 4.2.1.7 | ECIAI39_3588 | -
2-dehydro-3-deoxygluconokinase | 2-Dehydro-3-deoxy-D-gluconate + ATP -> ADP + 2-Dehydro-3-deoxy-D-gluconate 6-phosphate + H+ | cytosol | 2.7.1.178, 2.7.1.45 | ECIAI39_4029 | -
L-arabinose isomerase | L-Arabinose <-> L-Ribulose | cytosol | 5.3.1.4, 5.3.1.5 | ECIAI39_0065 | -
L-ribulokinase (L-ribulose) | L-Ribulose + ATP -> ADP + L-Ribulose 5-phosphate + H+ | cytosol | 2.7.1.16 | ECIAI39_0066 | -
L-ribulose-phosphate 4-epimerase | L-Ribulose 5-phosphate <-> D-Xylulose 5-phosphate | cytosol | 5.1.3.4 | ECIAI39_4663 or ECIAI39_4095 or ECIAI39_0064 | -
L-ascorbate 6-phosphate lactonase | L-ascorbate-6-phosphate + H2O -> H+ + 3-keto-L-gulonate-6-phosphate | cytosol | 3.1.1, 3.1.1.- | ECIAI39_4657 | -
3-keto-L-gulonate 6-phosphate decarboxylase | 3-keto-L-gulonate-6-phosphate + H+ -> CO2 + L-Xylulose 5-phosphate | cytosol | 4.1.1.85 | ECIAI39_4661 or ECIAI39_4093 | -
L-xylulose 5-phosphate 3-epimerase | L-Xylulose 5-phosphate -> L-Ribulose 5-phosphate | cytosol | 5.-.-.-, 5.1.3.22 | ECIAI39_4662 | -
Cinnamate dioxygenase | H+ + trans-Cinnamate + NADH + O2 -> cis-3-(3-carboxyethenyl)-3,5-cyclohexadiene-1,2-diol + NAD+ | cytosol | 1.14.12.19 | ECIAI39_2739 and ECIAI39_2740 and ECIAI39_2741 and ECIAI39_2743 | -
2,3-dihydroxycinnamate dehydrogenase | cis-3-(3-carboxyethenyl)-3,5-cyclohexadiene-1,2-diol + NAD+ -> H+ + NADH + 2,3-dihydroxicinnamic acid | cytosol | 1.3.1.87 | ECIAI39_2742 | -
Cytidine hydrolase | H2O + Cytidine -> D-Ribose + Cytosine | cytosol | 3.2.2.3, 3.2.2.8 | ECIAI39_2302 or ECIAI39_0619 or ECIAI39_0031 | -
2,3-diaminopropionate amonnia lyase | 2,3-diaminopropionate + H2O -> Pyruvate + 2 Ammonium | cytosol | 4.3.1.15 | ECIAI39_3286 | -
Diacetylchitobiose-6-phosphate hydrolase | diacetylchitobiose-6-phosphate + H2O -> N-Acetyl-D-glucosamine 6-phosphate + N-Acetyl-D-glucosamine | cytosol | - | ECIAI39_1320 | -
Dihydropteridine reductase | 6,7-Dihydropteridine + NADPH + 3 H+ -> 5,6,7,8-tetrahydropteridine + NADP+ | cytosol | 1.5.1.34 | ECIAI39_0553 | - Closed in the default model.
Dihydropteridine reductase (NADH) | 3 H+ + NADH + 6,7-Dihydropteridine -> 5,6,7,8-tetrahydropteridine + NAD+ | cytosol | 1.5.1.34 | ECIAI39_0553 | - Closed in the default model.
2,5-diketo-D-gluconate reductase | NADPH + 2,5-diketo-D-gluconate + H+ -> 2-Dehydro-L-gulonate + NADP+ | cytosol | - | ECIAI39_0442 or ECIAI39_3506 | -
2-Dehydro-L-gulonate reductase to gluconate (NADH) | H+ + 2-Dehydro-L-gulonate + NADH -> D-Gluconate + NAD+ | cytosol | - | ECIAI39_4061 | -
5-dehydro-D-gluconate reductase | 5-Dehydro-D-gluconate + NADPH + H+ <-> NADP+ + D-Gluconate | cytosol | 1.1.1, 1.1.1.69 | ECIAI39_4739 | -
Gluconokinase | ATP + D-Gluconate -> ADP + 6-Phospho-D-gluconate + H+ | cytosol | 2.7.1.12 | ECIAI39_4741 or ECIAI39_3919 | -
2-Dehydro-L-gulonate reductase to gluconate (NADPH) | 2-Dehydro-L-gulonate + NADPH + H+ -> NADP+ + D-Gluconate | cytosol | - | ECIAI39_4061 | -
2-dehydro-L-gulonate reductase (NADH) | 2-Dehydro-L-gulonate + NADH + H+ -> L-Idonate + NAD+ | cytosol | - | ECIAI39_4061 | -
L-idonate 5-dehydrogenase | 5-Dehydro-D-gluconate + H+ + NADH <-> L-Idonate + NAD+ | cytosol | 1.1.1.264, 1.1.1.366 | ECIAI39_4740 | -
2-dehydro-L-gulonate reductase (NADPH) | 2-Dehydro-L-gulonate + NADPH + H+ -> NADP+ + L-Idonate | cytosol | - | ECIAI39_4061 | -
2,5-diketo-D-gluconate reductase (NADH) | H+ + NADH + 2,5-diketo-D-gluconate -> 5-Dehydro-D-gluconate + NAD+ | cytosol | - | ECIAI39_4061 | -
L-indonate 5-dehydrogenase (NADP) | 5-Dehydro-D-gluconate + NADPH + H+ -> NADP+ + L-Idonate | cytosol | 1.1.1.264 | ECIAI39_4740 | -
2,5-diketo-D-gluconate reductase (NADPH) | NADPH + 2,5-diketo-D-gluconate + H+ -> NADP+ + 5-Dehydro-D-gluconate | cytosol | 1.1.1, 1.1.1.215 | ECIAI39_4061 | -
2,3 dioxo-L-gulonate reductase | NADH + 2,3-Dioxo-L-gulonate + H+ -> 3-Dehydro-L-gulonate + NAD+ | cytosol | 1.1.1.130 | ECIAI39_4087 | -
3-keto-L-gulonate kinase | ATP + 3-Dehydro-L-gulonate -> ADP + 3-keto-L-gulonate-6-phosphate + H+ | cytosol | 2.7.1.53 | ECIAI39_4092 | -
D(-)-tartrate dehydratase | D-tartrate -> H2O + Oxaloacetate | cytosol | 4.2.1.81 | ECIAI39_1446 | -
L-fucose isomerase | L-Fucose <-> L-fuculose | cytosol | 5.3.1.3 | ECIAI39_3224 | -
L-fuculokinase | ATP + L-fuculose -> ADP + L-Fuculose 1-phosphate + H+ | cytosol | 2.7.1.51 | ECIAI39_3225 | -
Fructose-1-phosphate kinase | ATP + D-Fructose 1-phosphate -> ADP + D-Fructose 1,6-bisphosphate + H+ | cytosol | 2.7.1.56 | ECIAI39_2308 | -
Glycerol-2-phosphate phosphatase | Glycerol 2-phosphate + H2O -> Glycerol + Phosphate | cytosol | 3.1.3.19 | ECIAI39_2734 | -
Glycerol 2-phosphate phosphatase (periplasmic) | Glycerol 2-phosphate + H2O -> Glycerol + Phosphate | periplasm | 3.1.3.19 | ECIAI39_4476 | -
D-galactose 1-phosphatase | H2O + alpha-D-Galactose 1-phosphate -> Phosphate + D-Galactose | periplasm | 3.1.3.94 | ECIAI39_2152 | -
Galactarate dehydratase | D-Galactarate -> H2O + 5-Dehydro-4-deoxy-D-glucarate | cytosol | 4.2.1.42 | ECIAI39_3627 | -
5-dehydro-4-deoxyglucarate aldolase | 5-Dehydro-4-deoxy-D-glucarate -> Pyruvate + 2-Hydroxy-3-oxopropanoate | cytosol | 4.1.2.20 | ECIAI39_3625 | -
Tartronate semialdehyde reductase | 2-Hydroxy-3-oxopropanoate + H+ + NADH <-> (R)-Glycerate + NAD+ | cytosol | 1.1.1, 1.1.1.60 | ECIAI39_3624 | -
Galactonate dehydratase | D-Galactonate -> 2-Dehydro-3-deoxy-D-galactonate + H2O | cytosol | 4.2.1.140, 4.2.1.6 | ECIAI39_4294 | -
2-dehydro-3-deoxygalactonokinase | ATP + 2-Dehydro-3-deoxy-D-galactonate -> ADP + 2-Dehydro-3-deoxy-D-galactonate 6-phosphate + H+ | cytosol | 2.7.1.178, 2.7.1.58 | ECIAI39_4296 | -
Aldose-1-epimerase | beta D-Galactose -> D-Galactose | periplasm | 5.1.3.3 | ECIAI39_0724 | -
A-galactosidase (melibiose) | H2O + Melibiose -> D-Glucose + D-Galactose | cytosol | 3.2.1.22 | ECIAI39_4543 | -
Galactokinase | D-Galactose + ATP <-> ADP + alpha-D-Galactose 1-phosphate + H+ | cytosol | 2.7.1.6 | ECIAI39_0970 or ECIAI39_0725 | -
Glucarate dehydratase | D-Glucarate -> H2O + 5-Dehydro-4-deoxy-D-glucarate | cytosol | 4.2.1.40 | ECIAI39_3210 or ECIAI39_3209 | -
Galactitol-1-phosphate dehydrogenase | Galactitol 1-phosphate + NAD+ <-> NADH + H+ + D-Tagatose 6-phosphate | cytosol | 1.1.1.251, 1.1.1. | ECIAI39_0926 | -
Phosphofructokinase | ATP + D-Tagatose 6-phosphate -> ADP + D-Tagatose 1,6-biphosphate + H+ | cytosol | 2.7.1.11, 2.7.1.144, 2.7.1.56 | ECIAI39_3080 | -
Glucuronate isomerase (D-glucuronate) | D-Glucuronate <-> D-Fructuronate | cytosol | 5.3.1.12 | ECIAI39_3589 | -
Mannonate oxidoreductase | D-Mannonate + NAD+ <-> D-Fructuronate + H+ + NADH | cytosol | 1.1.1.57 | ECIAI39_4796 | -
Glucuronate isomerase (D-galacturonate) | D-Galacturonate <-> D-Tagaturonate | cytosol | 5.3.1.12 | ECIAI39_3589 | -
Tagaturonate reductase | D-Altronate + NAD+ <-> D-Tagaturonate + NADH + H+ | cytosol | 1.1.1.58 | ECIAI39_1785 | -
Glucuronate 1-phosphate phosphatase (periplasm) | H2O + D-Glucuronate 1-phosphate -> Phosphate + D-Glucuronate | periplasm | - | - | -
Hydroxypyruvate reductase (NADH) | H+ + NADH + Hydroxypyruvate -> (R)-Glycerate + NAD+ | cytosol | 1.1.1.26, 1.1.1.29, 1.1.1.81 | ECIAI39_2130 or ECIAI39_4061 | -
Hydroxypyruvate reductase (NADPH) | NADPH + Hydroxypyruvate + H+ -> NADP+ + (R)-Glycerate | cytosol | 1.1.1, 1.1.1.79, 1.1.1.81 | ECIAI39_2130 or ECIAI39_4061 | -
Acetyl-CoA:hexanoate-CoA transferase | Acetyl-CoA + Hexanoate (n-C6:0) -> Hexanoyl-CoA (n-C6:0CoA) + Acetate | cytosol | 2.8.3.8 | ECIAI39_2359 and ECIAI39_2360 | -
B-galactosidase | H2O + Lactose -> D-Galactose + D-Glucose | cytosol | 3.2.1.108, 3.2.1.23 | ECIAI39_0334 | -
B-galactosidase | H2O + Lactose -> D-Galactose + D-Glucose | periplasm | 3.2.1.108, 3.2.1.23 | ECIAI39_0864 | -
Lyxose isomerase | L-Lyxose -> L-Xylulose | cytosol | 5.3.1.- | ECIAI39_3092 | -
L-xylulokinase | ATP + L-Xylulose -> ADP + L-Xylulose 5-phosphate + H+ | cytosol | 2.7.1.53 | ECIAI39_0066 or ECIAI39_4092 | -
Malate decarboxylating oxidoreductase (decarboxylating) | D-Malate + NAD+ -> Pyruvate + CO2 + NADH | cytosol | 1.1.1.83 | ECIAI39_1253 | -
D-mannonate hydrolyase | D-Mannonate -> 2-Dehydro-3-deoxy-D-gluconate + H2O | cytosol | 4.2.1.8 | ECIAI39_4795 | -
2-Oxobutanoate formate lyase | 2-Oxobutanoate + CoA -> Propanoyl-CoA + Formate | cytosol | 2.3.1, 2.3.1.54 | ((ECIAI39_2246 and ECIAI39_2245) and ECIAI39_2787) or (ECIAI39_2246 and ECIAI39_2245) or (ECIAI39_2246 and ECIAI39_3615) | -
Formyl-CoA Transferase | Formyl-CoA + Oxalate <-> Formate + Oxalyl-CoA | cytosol | 2.8.3.16 | ECIAI39_2517 | -
Oxalyl-CoA decarboxylase | H+ + Oxalyl-CoA -> Formyl-CoA + CO2 | cytosol | 4.1.1.8 | ECIAI39_2516 | -
Phosphoglycolate phosphatase | H2O + 2-Phosphoglycolate -> Phosphate + Glycolate | cytosol | 3.1.3.18 | ECIAI39_3863 | -
Glycolate oxidase | Ubiquinone-8 + Glycolate -> Glyoxylate + Ubiquinol-8 | cytosol | - | ECIAI39_3467 and ECIAI39_3465 and ECIAI39_3466 | -
Glycolate oxidase | Glycolate + Menaquinone 8 -> Glyoxylate + Menaquinol 8 | cytosol | - | ECIAI39_3467 and ECIAI39_3465 and ECIAI39_3466 | -
Glycolate oxidase | 2-Demethylmenaquinone 8 + Glycolate -> 2-Demethylmenaquinol 8 + Glyoxylate | cytosol | - | ECIAI39_3467 and ECIAI39_3465 and ECIAI39_3466 | -
Phytase (periplasm) | 6 H2O + myo-Inositol hexakisphosphate -> myo-Inositol + 6 Phosphate | periplasm | - | ECIAI39_2166 | -
Phosphomannomutase | D-Mannose 1-phosphate <-> D-Mannose 6-phosphate | cytosol | 5.4.2.8 | ECIAI39_0967 | -
Mannose 6-phosphate phosphatase | H2O + D-Mannose 6-phosphate -> D-Mannose + Phosphate | cytosol | - | ECIAI39_0799 | -
Hexokinase (D-mannose:ATP) | ATP + D-Mannose -> ADP + D-Mannose 6-phosphate + H+ | cytosol | 2.7.1.1, 2.7.1.7 | - | -
Phosphopentomutase 2 (deoxyribose) | 2-Deoxy-D-ribose 1-phosphate <-> 2-Deoxy-D-ribose 5-phosphate | cytosol | 5.4.2.7 | ECIAI39_4915 | -
Deoxyribose-phosphate aldolase | 2-Deoxy-D-ribose 5-phosphate -> Acetaldehyde + Glyceraldehyde 3-phosphate | cytosol | 4.1.2.4 | ECIAI39_4913 | -
Phenylpropanoate Dioxygenase | Phenylpropanoate + NADH + O2 + H+ -> cis-3-(3-carboxyethyl)-3,5-cyclohexadiene-1,2-diol + NAD+ | cytosol | 1.14.12.19 | ECIAI39_2739 and ECIAI39_2740 and ECIAI39_2741 and ECIAI39_2743 | -
2,3-dihydroxyphenylpropionate dehydrogenase | cis-3-(3-carboxyethyl)-3,5-cyclohexadiene-1,2-diol + NAD+ -> 3-(2,3-Dihydroxyphenyl)propanoate + NADH + H+ | cytosol | 1.3.1.87 | ECIAI39_2742 | -
Ribose 1-phosphokinase | ATP + alpha-D-Ribose 1-phosphate -> ADP + H+ + D-Ribose 1,5-bisphosphate | cytosol | - | - | -
Ribose-1,5-bisphosphokinase | ATP + D-Ribose 1,5-bisphosphate -> ADP + 5-Phospho-alpha-D-ribose 1-diphosphate | cytosol | 2.7.4.23 | ECIAI39_4518 | -
Ribose 5-phosphate phosphatase | H2O + alpha-D-Ribose 5-phosphate -> D-Ribose + Phosphate | periplasm | - | ECIAI39_4476 | -
L-rhamnose isomerase | L-Rhamnose <-> L-Rhamnulose | cytosol | 5.3.1.14 | ECIAI39_3092 | -
Rhamnulokinase | L-Rhamnulose + ATP -> ADP + L-Rhamnulose 1-phosphate + H+ | cytosol | 2.7.1.5 | ECIAI39_3091 | -
L(+)-tartrate dehydratase | L-tartrate -> Oxaloacetate + H2O | cytosol | 4.2.1.32 | ECIAI39_3557 and ECIAI39_3558 | -
Taurine dioxygenase | O2 + Taurine + 2-Oxoglutarate -> Succinate + H+ + Sulfite + Aminoacetaldehyde + CO2 | cytosol | 1.14.11.17 | ECIAI39_0313 | -
Alpha,alpha-trehalase (periplasm) | H2O + Trehalose -> 2 D-Glucose | periplasm | 3.2.1.28 | ECIAI39_1533 | -
Uridine hydrolase | H2O + Uridine -> Uracil + D-Ribose | cytosol | 3.2.2.3 | ECIAI39_2302 or ECIAI39_0619 or ECIAI39_0031 | -
Xylose isomerase | D-Xylose <-> D-Xylulose | cytosol | 5.3.1.5 | ECIAI39_4077 | -
Xylulokinase | ATP + D-Xylulose -> ADP + D-Xylulose 5-phosphate + H+ | cytosol | 2.7.1.17 | ECIAI39_0066 or ECIAI39_4076 | -
D Tagatose 1 phosphate kinase | ATP + D-Tagatose-1-phosphate -> ADP + D-Tagatose 1,6-biphosphate + H+ | cytosol | - | ECIAI39_1331 | -
ARGD | L-Arginine + H2O -> L-Citrulline + Ammonium | cytosol | - | ECIAI39_4725 | -
Chitobiose-6-phosphate hydrolase | H2O + chitobiose-6-phosphate -> N-Acetyl-D-glucosamine 6-phosphate + N-Acetyl-D-glucosamine | cytosol | - | ECIAI39_1320 | - Closed in the default model.
Salicin hydrolase | H2O + Salicin -> D-Glucose + 2 Hydroxymethyl phenol | cytosol | 3.2.1.21 | ECIAI39_1829 | -
Cellobiose hydrolase | Cellobiose 6 phosphate -> D-Glucose + D-Glucose 6-phosphate | cytosol | 3.2.1.86 | ECIAI39_1829 | -
Cellobiose hydrolase | Cellobiose -> 2 D-Glucose | cytosol | 3.2.1.21, 3.2.1.74 | ECIAI39_1829 | -
L-fucose isomerase | D-Arabinose <-> D-Ribulose | cytosol | 5.3.1.3 | ECIAI39_3224 | -
Galactosamine-6-phosphate isomerase | N Acetyl D galactosamine 6 phosphate -> D-Tagatose 6-phosphate | cytosol | - | ECIAI39_3642 | -
Gamma-glutamyl-gamma aminobutyric acid dehydrogenase | gamma-glutamyl-gamma-butyraldehyde + H2O + NADP+ <-> NADPH + gamma-glutamyl-gamma aminobutyric acid + 2 H+ | cytosol | 1.2.1.- | ECIAI39_1651 | -
Gamma-glutamyl-gamma-aminobutyric acid hydrolase | H2O + gamma-glutamyl-gamma aminobutyric acid -> 4-Aminobutanoate + L-Glutamate | cytosol | 3.5.1.94 | ECIAI39_1649 | -
Gamma glutamyl putrescine synthase | ATP + L-Glutamate + Putrescine -> ADP + gamma-glutamyl-putrescine + Phosphate + H+ | cytosol | 6.3.1.11 | ECIAI39_1648 | -
Gamma glutamyl putrescine oxidase | H2O + O2 + gamma-glutamyl-putrescine -> gamma-glutamyl-gamma-butyraldehyde + Ammonium + Hydrogen peroxide | cytosol | - | ECIAI39_1652 | -

Genes: ECIAI39_4061, ECIAI39_0331, ECIAI39_4092, ECIAI39_4739, ECIAI39_3692, ECIAI39_2894, ECIAI39_1128, ECIAI39_4083, ECIAI39_3317, ECIAI39_2359, ECIAI39_2360, ECIAI39_4491, ECIAI39_2573, ECIAI39_3714, ECIAI39_0031, ECIAI39_0634, ECIAI39_0322, ECIAI39_1651, ECIAI39_4105, ECIAI39_4508, ECIAI39_4514, ECIAI39_0479, ECIAI39_4509, ECIAI39_3588, ECIAI39_3897, ECIAI39_3712, ECIAI39_3711, ECIAI39_0065, ECIAI39_4657, ECIAI39_2739, ECIAI39_2740, ECIAI39_2741, ECIAI39_2743, ECIAI39_2302, ECIAI39_0619, ECIAI39_3286, ECIAI39_1320, ECIAI39_4296, ECIAI39_4029, ECIAI39_4295, ECIAI39_1536, ECIAI39_1535, ECIAI39_1534, ECIAI39_2561, ECIAI39_2562, ECIAI39_2742, ECIAI39_0330, ECIAI39_0553, ECIAI39_0442, ECIAI39_3506, ECIAI39_4087, ECIAI39_4913, ECIAI39_1446, ECIAI39_0799, ECIAI39_3224, ECIAI39_3225, ECIAI39_3222, ECIAI39_2517, ECIAI39_2308, ECIAI39_2734, ECIAI39_4476, ECIAI39_4129, ECIAI39_0635, ECIAI39_2152, ECIAI39_3627, ECIAI39_4294, ECIAI39_0970, ECIAI39_0725, ECIAI39_0724, ECIAI39_4543, ECIAI39_1649, ECIAI39_1652, ECIAI39_1648, ECIAI39_0215, ECIAI39_3625, ECIAI39_3210, ECIAI39_3209, ECIAI39_0926, ECIAI39_3043, ECIAI39_3467, ECIAI39_3465, ECIAI39_3466, ECIAI39_3070, ECIAI39_4741, ECIAI39_3919, ECIAI39_3589, ECIAI39_0287, ECIAI39_0329, ECIAI39_0326, ECIAI39_2130, ECIAI39_4740, ECIAI39_4661, ECIAI39_4093, ECIAI39_0334, ECIAI39_0864, ECIAI39_3221, ECIAI39_3092, ECIAI39_4115, ECIAI39_1253, ECIAI39_1445, ECIAI39_4796, ECIAI39_0346, ECIAI39_0348, ECIAI39_0347, ECIAI39_0118, ECIAI39_0279, ECIAI39_3898, ECIAI39_3333, ECIAI39_3331, ECIAI39_4795, ECIAI39_2246, ECIAI39_2245, ECIAI39_2787, ECIAI39_3615, ECIAI39_0328, ECIAI39_2516, ECIAI39_3080, ECIAI39_3863, ECIAI39_2880, ECIAI39_0646, ECIAI39_2166, ECIAI39_0967, ECIAI39_3616, ECIAI39_3334, ECIAI39_3858, ECIAI39_4915, ECIAI39_2444, ECIAI39_4518, ECIAI39_4357, ECIAI39_0066, ECIAI39_4663, ECIAI39_4095, ECIAI39_0064, ECIAI39_3091, ECIAI39_3095, ECIAI39_2891, ECIAI39_1785, ECIAI39_3557, ECIAI39_3558, ECIAI39_0313, ECIAI39_3631, ECIAI39_3638, ECIAI39_0922, ECIAI39_0921, ECIAI39_4714, ECIAI39_1155, ECIAI39_1156, ECIAI39_4022, ECIAI39_1533, ECIAI39_3624, ECIAI39_0727, ECIAI39_0726, ECIAI39_0480, ECIAI39_4662, ECIAI39_4077, ECIAI39_4076, ECIAI39_1331, ECIAI39_4725, ECIAI39_1829, ECIAI39_3642